ROS detoxification in Salmonella enterica subsp enterica serovar Schwarzengrund str SL480
Subsystem of AGORA2 Salmonella enterica subsp enterica serovar Schwarzengrund str SL480, a genome-scale metabolic model of Salmonella enterica subsp enterica serovar Schwarzengrund str SL480, version 2.01. It holds 3 reactions and 8 genes.

1. Superoxide Dismutase, EC 1.15.1.1
   2 proton + 2 superoxide → Hydrogen peroxide + O2  (cytosol)
   Genes: SESB_RS13565 or (SESB_RS04125 or WP_000007294.1) or SESB_RS04170

2. hydrogen peroxide reductase (thioredoxin), EC 1.11.1.7
   Hydrogen peroxide + Reduced thioredoxin → 2 Water + Oxidized thioredoxin  (cytosol)
   Genes: SESB_RS16640

3. Hydrogen-Peroxide:Hydrogen-Peroxide Oxidoreductase Ec:1.11.1.6
   2 Hydrogen peroxide → 2 Water + O2  (cytosol)
   Genes: (WP_000019101.1 or SESB_RS19345 or SESB_RS13815) or (SESB_RS13815 or SESB_RS19345 or WP_000019101.1)

Genes: SESB_RS13565, SESB_RS04125, WP_000007294.1, SESB_RS04170, SESB_RS16640, WP_000019101.1, SESB_RS19345, SESB_RS13815